AGORA2 Escherichia coli KTE57: Reactions with no subsystem
Organism: Escherichia coli KTE57
39 reactions and 18 genes.

- ADP [cytosol] + 4 H+ [periplasm] + phosphate [cytosol] -> ATP [cytosol] + H2O [cytosol] + 3 H+ [cytosol]. ATP synthase (four protons for one ATP), periplasmatic, no gene assigned.
- 2 H+ [cytosol] + 0.5 O2 [cytosol] + Ubiquinol-8 [cytosol] -> H2O [cytosol] + 2 H+ [periplasm] + Ubiquinone-8 [cytosol]. cytochrome oxidase bd (ubiquinol-8: 2 protons), periplasmatic, no gene assigned.
- Formate [cytosol] + 3 H+ [cytosol] + Ubiquinone-8 [cytosol] -> CO2 [cytosol] + 2 H+ [periplasm] + Ubiquinol-8 [cytosol]. formate dehydrogenase (quinone-8: 2 protons), periplasmatic, no gene assigned.
- Reduced FMN + Isethionic acid + O2 -> FMN + glycolaldehyde + H2O + H+ + Sulfite in the cytosol. FMNH2-dependent monooxygenase (EC 1.14.14.5), encoded by WP_000055973.1 or A1SM_RS12815.
- Reduced FMN + methanesulfonate + O2 -> formaldehyde + FMN + H2O + H+ + Sulfite in the cytosol. FMNH2-dependent monooxygenase (methanesulfonate) (EC 1.14.14.34, 1.14.14.5, 1.14.14.), encoded by WP_000055973.1 or A1SM_RS12815.
- ethanesulfonate + Reduced FMN + O2 -> Acetaldehyde + FMN + H2O + H+ + Sulfite in the cytosol. FMNH2-dependent monooxygenase (ethanesulfonate), encoded by A1SM_RS12815 or WP_000055973.1.
- butanesulfonate + Reduced FMN + O2 -> Butanal + FMN + H2O + H+ + Sulfite in the cytosol. FMNH2-dependent monooxygenase (butanesulfonate) (EC 1.14.14.5), encoded by WP_000055973.1 or A1SM_RS12815.
- Reduced FMN + hexanesulfonate + O2 -> FMN + H2O + H+ + hexanal + Sulfite in the cytosol. FMN-dependent monooxygenase (hexanesulfonate), encoded by WP_000055973.1 or A1SM_RS12815.
- Reduced FMN + O2 + sulfoacetate -> FMN + glyoxylate + H2O + H+ + Sulfite in the cytosol. FMNH2-dependent monooxygenase (sulfoacetate), encoded by WP_000055973.1 or A1SM_RS12815.
- 2 Fe2+ + H+ + NAD+ <-> 2 Fe3+ + NADH in the cytosol. Fe2 NAD oxidoreductase, encoded by A1SM_RS13415.
- 0.0030965 10-Formyltetrahydrofolate + 0.0030965 2-Demethylmenaquinone 8 + 0.0030965 5-Methyltetrahydrofolate + 0.0030965 acyl carrier protein + 0.025011 Peptidoglycan polymer (n subunits) + 0.0030965 Adenosylcobalamin + 0.42793 L-alanine + 0.0030965 S-Adenosyl-L-methionine + 0.2467 L-arginine + 0.20083 L-asparagine + 0.20083 L-aspartate + 40.1102 ATP + 0.0030965 calcium(2+) + 0.0030965 Chloride + 0.010648 cardiolipin (tetraoctadecanoyl, n-C18:0) + 0.010648 cardiolipin (14-methyl-hexadecanoyl, anteiso-C17) + 0.010648 cardiolipin (15-methyl-hexadecanoyl, iso-C17) + 0.0030965 CoA + 0.0030965 Co2+ + 0.025011 core oligosaccharide lipid A + 0.084104 CTP + 0.0030965 Cu2+ + 0.076147 L-cysteine + 0.0157 dATP + 0.016341 dCTP + 0.016341 dGTP + DNA replication + 0.02504 dTDP-L-rhamnose + 0.0157 dTTP + 0.0030965 FAD + 0.0030965 Fe2+ + 0.0030965 Fe3+ + 0.21909 L-glutamine + 0.21909 L-glutamate + 0.50987 Glycine + 0.0030965 Reduced glutathione + 0.13541 GTP + 35.5403 H2O + 0.079264 L-histidine + 0.2418 L-isoleucine + 0.0030965 potassium + 0.02504 KDO(2)-lipid IV(A) with laurate + 0.37539 L-leucine + 0.28544 L-lysine + 0.1278 L-methionine + 0.0030965 magnesium + 0.0030965 Mn2+ + 0.0030965 Menaquinone 8 + 0.0030965 NAD+ + 0.0030965 NADP+ + 0.010648 phosphatidylethanolamine (dioctadecanoyl, n-C18:0) + 0.010648 Phosphatidylethanolamine (14-methyl-hexadecanoyl, anteiso-C17) + 0.010648 Phosphatidylethanolamine (15-methyl-hexadecanoyl, iso-C17) + 0.010648 Phosphatidylglycerol (dioctadecanoyl, n-C18:0) + 0.010648 Phosphatidylglycerol (14-methyl-hexadecanoyl, anteiso-C17) + 0.010648 Phosphatidylglycerol (15-methyl-hexadecanoyl, iso-C17) + 0.15452 L-phenylalanine + 0.0030965 Protoheme + 0.18435 L-proline + Protein biosynthesis + 0.0030965 Putrescine + 0.0030965 Pyridoxal 5-phosphate + 0.0030965 Ubiquinone-8 + 0.0030965 Riboflavin + RNA transcription + 0.17946 L-serine + 0.0030965 Siroheme + 0.0030965 sulfate + 0.0030965 Spermidine + 0.0030965 5,6,7,8-Tetrahydrofolate + 0.0030965 Thiamine diphosphate + 0.21107 L-threonine + 0.047202 L-tryptophan + 0.12068 L-tyrosine + 0.025011 Undecaprenyl diphosphate + 0.090832 UTP + 0.35223 L-valine + 0.0030965 Zinc -> 0.025011 Peptidoglycan polymer (n-1 subunits) + 40 ADP + 0.0030965 apoprotein + Produced biomass + 0.0030965 Cobinamide + 0.0030965 5,6-Dimethylbenzimidazole + 40 H+ + 39.9969 phosphate + 0.4846 Diphosphate in the cytosol. bio1, no gene assigned.
- H+ + NADH + Riboflavin -> NAD+ + Reduced riboflavin in the cytosol. flavin reductase (NAD) (EC 1.5.1.36, 1.5.1.41), encoded by A1SM_RS14590.
- Reduced ferredoxin + NADP+ -> Oxidized ferredoxin + H+ + NADPH in the cytosol. frdo (EC 1.18.1.2), encoded by WP_000796345.1 or A1SM_RS00450.
- Reduced ferredoxin -> Oxidized ferredoxin + Hydrogen in the cytosol. hydrogen:ferredoxin oxidoreductase (EC 1.12.7.2), no gene assigned.
- Hydrogen [cytosol] + 2 H+ [cytosol] + Ubiquinone-8 [cytosol] -> 2 H+ [periplasm] + Ubiquinol-8 [cytosol]. hydrogenase (ubiquinone-8: 2 protons), periplasmatic, no gene assigned.
- Hydrogen [cytosol] + 2 H+ [cytosol] + Menaquinone 8 [cytosol] -> 2 H+ [periplasm] + Menaquinol 8 [cytosol]. Hydrogenase (menaquinone8: 2 protons), periplasmatic, no gene assigned.
- 4 H+ [cytosol] + Menaquinol 8 [cytosol] + 0.5 O2 [cytosol] -> H2O [cytosol] + 4 H+ [periplasm] + Menaquinone 8 [cytosol]. Cytochrome oxidase, proton pump (Menaquinol), periplasmatic, no gene assigned.
- H+ + Menaquinone 8 + NADH -> Menaquinol 8 + NAD+ in the cytosol. NADH dehydrogenase (menaquinone-8 & 0 protons) (EC 1.6.5.3), encoded by A1SM_RS12070 or WP_001295966.1.
- 2 H+ [cytosol] + Menaquinol 8 [cytosol] + 0.5 O2 [cytosol] -> H2O [cytosol] + 2 H+ [periplasm] + Menaquinone 8 [cytosol]. cytochrome oxidase bd (menaquinol-8: 2 protons), periplasmatic, no gene assigned.
- Dimethyl sulfoxide + Menaquinol 8 -> Dimethyl sulfide + H2O + Menaquinone 8 in the cytosol. Dimethyl sulfoxide reductase (Menaquinol 8) (EC 1.8.5.3), encoded by A1SM_RS13000 and A1SM_RS12990 and A1SM_RS12995.
- Dimethyl sulfoxide [periplasm] + Menaquinol 8 [cytosol] -> Dimethyl sulfide [periplasm] + H2O [periplasm] + Menaquinone 8 [cytosol]. Dimethyl sulfoxide reductase (Menaquinol), periplasmatic, no gene assigned.
- 2 H+ [periplasm] + 3 Menaquinol 8 [cytosol] + Nitrite [periplasm] -> 2 H2O [periplasm] + 3 Menaquinone 8 [cytosol] + Ammonium [periplasm]. Ammonia-forming cytochrome c nitrite reductase, periplasmic (Menaquinol), periplasmatic, no gene assigned.
- 2 H+ [cytosol] + Menaquinol 8 [cytosol] + Nitrate [cytosol] -> H2O [cytosol] + 2 H+ [periplasm] + Menaquinone 8 [cytosol] + Nitrite [cytosol]. Nitrate reductase (Menaquinol-8), periplasmatic, no gene assigned.
- 6 Ferricytochrome c + 2 H2O + Ammonium <-> 6 Ferrocytochrome C + 8 H+ + Nitrite in the cytosol. Cytochrome c nitrite reductase (EC 1.7.2.2), encoded by A1SM_RS23405 or A1SM_RS25945.
- Menaquinol 8 [cytosol] + Nitrate [periplasm] -> H2O [periplasm] + Menaquinone 8 [cytosol] + Nitrite [periplasm]. Respiratory nitrate reductase, periplasmic (Menaquinol), periplasmatic, no gene assigned.
- 2 H+ [periplasm] + Nitrite [periplasm] + 3 Ubiquinol-8 [cytosol] -> 2 H2O [periplasm] + Ammonium [periplasm] + 3 Ubiquinone-8 [cytosol]. Ammonia-forming cytochrome c nitrite reductase, periplasmic (Ubiquinol), periplasmatic, no gene assigned.
- H+ + Menaquinol 8 + Trimethylamine N-oxide -> H2O + Menaquinone 8 + trimethylamine in the cytosol. Trimethylamine N-oxide reductase (menaquinol 8) (EC 1.6.6.9), encoded by A1SM_RS13000 and A1SM_RS12995 and A1SM_RS12990.
- H+ [periplasm] + Menaquinol 8 [cytosol] + Trimethylamine N-oxide [periplasm] -> H2O [periplasm] + Menaquinone 8 [cytosol] + trimethylamine [periplasm]. Trimethylamine N-oxide reductase menaquinol 8 (extracellular) irreversible, periplasmatic, no gene assigned.
- 2-Demethylmenaquinol 8 [cytosol] + H+ [periplasm] + Trimethylamine N-oxide [periplasm] <-> 2-Demethylmenaquinone 8 [cytosol] + H2O [periplasm] + trimethylamine [periplasm]. Trimethylamine N-oxide reductase demethylmenaquinol 8 (extracellular), periplasmatic, no gene assigned.
- 2-Demethylmenaquinone 8 + Hydrogen -> 2-Demethylmenaquinol 8 in the cytosol. Hydrogenase (Demethylmenaquinone-8: 2 protons) (EC 1.12.99.6), encoded by (A1SM_RS18670 or A1SM_RS12665) and (A1SM_RS18655 or A1SM_RS12660).
- 2-Demethylmenaquinol 8 + Dimethyl sulfoxide -> 2-Demethylmenaquinone 8 + Dimethyl sulfide + H2O in the cytosol. Dimethyl sulfoxide reductase (Demethylmenaquinol 8) (EC 1.8.5.3), encoded by A1SM_RS13000 and A1SM_RS12990 and A1SM_RS12995.
- 2-Demethylmenaquinone 8 + H+ + NADH -> 2-Demethylmenaquinol 8 + NAD+ in the cytosol. NADH dehydrogenase (demethylmenaquinone-8 & 0 protons) (EC 1.6.5.3), encoded by WP_001295966.1 or A1SM_RS12070.
- 2-Demethylmenaquinol 8 [cytosol] + Dimethyl sulfoxide [periplasm] -> 2-Demethylmenaquinone 8 [cytosol] + Dimethyl sulfide [periplasm] + H2O [periplasm]. Dimethyl sulfoxide reductase (2-demethylmenaquinone), periplasmatic, no gene assigned.
- 2-Demethylmenaquinol 8 + H+ + Trimethylamine N-oxide -> 2-Demethylmenaquinone 8 + H2O + trimethylamine in the cytosol. Trimethylamine N-oxide reductase (demethylmenaquinol 8) (EC 1.6.6.9), encoded by A1SM_RS13000 and A1SM_RS12995 and A1SM_RS12990.
- H+ + NADH + Ubiquinone-8 -> NAD+ + Ubiquinol-8 in the cytosol. NADH dehydrogenase (ubiquinone-8 ) (EC 1.6.5.3), encoded by WP_001295966.1 or A1SM_RS12070.
- 4.5 H+ [cytosol] + NADH [cytosol] + Ubiquinone-8 [cytosol] -> 3.5 H+ [periplasm] + NAD+ [cytosol] + Ubiquinol-8 [cytosol]. NADH dehydrogenase (ubiquinone-8 & 3.5 protons), periplasmatic, no gene assigned.
- 2 H+ [cytosol] + Nitrate [cytosol] + Ubiquinol-8 [cytosol] -> H2O [cytosol] + 2 H+ [periplasm] + Nitrite [cytosol] + Ubiquinone-8 [cytosol]. Nitrate reductase (Ubiquinol-8), periplasmatic, no gene assigned.
- Nitrate [periplasm] + Ubiquinol-8 [cytosol] -> H2O [periplasm] + Nitrite [periplasm] + Ubiquinone-8 [cytosol]. Respiratory nitrate reductase, periplasmic (Ubiquinol), periplasmatic, no gene assigned.
- Glycerol 3-phosphate + Chinone <-> Dihydroxyacetone phosphate + Hydroquinone in the cytosol. sn-glycerol 3-phosphate:quinone oxidoreductase, encoded by WP_001539953.1.

Genes: A1SM_RS13000, A1SM_RS12990, A1SM_RS12995, WP_000055973.1, A1SM_RS12815, A1SM_RS13415, A1SM_RS14590, WP_000796345.1, A1SM_RS00450, A1SM_RS18670, A1SM_RS12665, A1SM_RS18655, A1SM_RS12660, A1SM_RS12070, WP_001295966.1, A1SM_RS23405, A1SM_RS25945, WP_001539953.1